One subsystem of MDA_MB_435_Zielinski_2017_core (PhysiCelldFBA/dfba_sbml_models), a genome-scale metabolic model of Homo sapiens: 12 reactions and 13 genes.
The model file names no subsystems; reactions are grouped by the subsystem or pathway that their identifiers have in BiGG, VMH, KEGG or MetaCyc, so a group may be only a fragment of its pathway.

1. glutaryl-CoA dehydrogenase (mitochondria), EC 1.3.8.6, 1.3.99.7
   Flavin adenine dinucleotide oxidized + Glutaryl-CoA + H+ → Crotonoyl-CoA + CO2 + Flavin adenine dinucleotide reduced  (mitochondrion)
   Genes: GCDH or GCDH

2. 3-hydroxyacyl-CoA dehydratase (3-hydroxybutanoyl-CoA) (mitochondria), EC 4.2.1.150, 4.2.1.17, 4.2.1.55
   (S)-3-Hydroxybutanoyl-CoA ⇌ Crotonoyl-CoA + H2O  (mitochondrion)
   Genes: AUH or ECHS1 or (HADHA and HADHB)

3. 3-hydroxyacyl-CoA dehydrogenase (acetoacetyl-CoA) (mitochondria), EC 1.1.1.35
   Acetoacetyl-CoA + H+ + Nicotinamide adenine dinucleotide - reduced ⇌ (S)-3-Hydroxybutanoyl-CoA + Nicotinamide adenine dinucleotide  (mitochondrion)
   Genes: HSD17B10 or (HADHA and HADHB) or HADH

4. L-Tryptophan:oxygen 2,3-oxidoreductase (decyclizing), EC 1.13.11.11, 1.13.11.52
   O2 + L-Tryptophan → L-Formylkynurenine  (cytosol)
   Genes: TDO2

5. N-Formyl-L-kynurenine amidohydrolase, EC 3.5.1.9
   L-Formylkynurenine + H2O → L-Kynurenine + Formate + H+  (cytosol)

6. kynurenine 3-monooxygenase, EC 1.14.13.9
   L-Kynurenine + H+ + Nicotinamide adenine dinucleotide - reduced + O2 → H2O + 3-Hydroxy-L-kynurenine + Nicotinamide adenine dinucleotide  (cytosol)
   Genes: KMO

7. 3-Hydroxy-L-kynurenine hydrolase, EC 3.7.1.3
   H2O + 3-Hydroxy-L-kynurenine → 3-Hydroxyanthranilate + L-Alanine  (cytosol)
   Genes: KYNU

8. 3-hydroxyanthranilate 3,4-dioxygenase, EC 1.13.11.6
   3-Hydroxyanthranilate + O2 → 2-Amino-3-carboxymuconate semialdehyde + H+  (cytosol)
   Genes: HAAO

9. picolinic acid decarboxylase, EC 4.1.1.45
   2-Amino-3-carboxymuconate semialdehyde + H+ → 2-Aminomuconate 6-semialdehyde + CO2  (cytosol)
   Genes: ACMSD

10. aminomuconate-semialdehyde dehydrogenase, EC 1.2.1.32
   2-Aminomuconate 6-semialdehyde + H2O + Nicotinamide adenine dinucleotide → 2-Aminomuconate + 2 H+ + Nicotinamide adenine dinucleotide - reduced  (cytosol)

11. 2-aminomuconate reductase, EC 1.5.1.-
   2-Aminomuconate + H+ + H2O + Nicotinamide adenine dinucleotide - reduced → 2-Oxoadipate + Nicotinamide adenine dinucleotide + Ammonium  (cytosol)

12. 2-oxoadipate shuttle (cytosol/mitochondria)
   2-Oxoadipate [cytosol] + 2-Oxoglutarate [mitochondrion] ⇌ 2-Oxoglutarate [cytosol] + 2-Oxoadipate [mitochondrion]
   Genes: SLC25A21

Subsystem: Tryptophan metabolism